A KEGG organism pathway
Organism: Sinorhizobium meliloti BL225C (Prokaryotes > Bacteria > Alphaproteobacteria > Sinorhizobium)
The steps and any description are KEGG's general ones. This genome's genes are matched to them by orthology.
Only part of this genome's gene assignments is listed here.

[Reactions]
- trans-Cinnamate => cis-3-(3-Carboxyethenyl)-3,5-cyclohexadiene-1,2-diol. trans-Cinnamate + Oxygen + NADH + H+ <=> cis-3-(3-Carboxyethenyl)-3,5-cyclohexadiene-1,2-diol + NAD+ (R06783, EC 1.14.12.19). Catalysed by 3-phenylpropionate/trans-cinnamate dioxygenase ferredoxin reductase component: SinmeB_0404, SinmeB_2353, SinmeB_2357, SinmeB_4105, SinmeB_5874; 3-phenylpropionate/trans-cinnamate dioxygenase ferredoxin component: SinmeB_4106.
- 2-Oxepin-2(3H)-ylideneacetyl-CoA => 3-Oxo-5,6-dehydrosuberyl-CoA semialdehyde. 2-Oxepin-2(3H)-ylideneacetyl-CoA + H2O <=> 3-Oxo-5,6-dehydrosuberyl-CoA semialdehyde (R09836, EC 3.3.2.12). Catalysed by oxepin-CoA hydrolase / 3-oxo-5,6-dehydrosuberyl-CoA semialdehyde dehydrogenase: SinmeB_4686.
- 3-Oxo-5,6-dehydrosuberyl-CoA semialdehyde => 3-Oxo-5,6-dehydrosuberyl-CoA. 3-Oxo-5,6-dehydrosuberyl-CoA semialdehyde + NADP+ + H2O <=> 3-Oxo-5,6-dehydrosuberyl-CoA + NADPH + H+ (R09820, EC 1.2.1.91). Catalysed by oxepin-CoA hydrolase / 3-oxo-5,6-dehydrosuberyl-CoA semialdehyde dehydrogenase: SinmeB_4686.
- 5-Carboxy-2-pentenoyl-CoA => (3S)-3-Hydroxyadipyl-CoA. 5-Carboxy-2-pentenoyl-CoA + H2O <=> (3S)-3-Hydroxyadipyl-CoA (R06942, EC 4.2.1.17). Catalysed by enoyl-CoA hydratase: SinmeB_3473.
- Phenylpropanoate => cis-3-(Carboxy-ethyl)-3,5-cyclo-hexadiene-1,2-diol. Phenylpropanoate + Oxygen + NADH + H+ <=> cis-3-(Carboxy-ethyl)-3,5-cyclo-hexadiene-1,2-diol + NAD+ (R06782, EC 1.14.12.19). Catalysed by 3-phenylpropionate/trans-cinnamate dioxygenase ferredoxin reductase component: SinmeB_0404, SinmeB_2353, SinmeB_2357, SinmeB_4105, SinmeB_5874; 3-phenylpropionate/trans-cinnamate dioxygenase ferredoxin component: SinmeB_4106.
- Phenylpyruvate <=> L-Phenylalanine. L-Phenylalanine + 2-Oxoglutarate <=> Phenylpyruvate + L-Glutamate (R00694, EC 2.6.1.1, 2.6.1.57). Catalysed by aspartate aminotransferase: SinmeB_3058; aromatic-amino-acid transaminase: SinmeB_3413.
- D-Phenylalanine <=> Phenylpyruvate. D-Phenylalanine + 2-Oxoglutarate <=> Phenylpyruvate + D-Glutamate (R01582, EC 2.6.1.21). Catalysed by D-alanine transaminase: SinmeB_5444.
- 2-Phenylacetamide => Phenylacetic acid. 2-Phenylacetamide + H2O <=> Phenylacetic acid + Ammonia (R02540, EC 3.5.1.4). Catalysed by amidase: SinmeB_5368, SinmeB_6266.
- L-Phenylalanine => 2-Phenylacetamide. L-Phenylalanine + Oxygen <=> 2-Phenylacetamide + CO2 (R00698, EC 1.11.1.21). Catalysed by catalase-peroxidase: SinmeB_5375.

Name of this pathway: Phenylalanine metabolism - Sinorhizobium meliloti BL225C
KEGG pathway smq00360
Class: Metabolism > Amino acid metabolism
